One subsystem of AGORA2 Escherichia coli KTE107, a genome-scale metabolic model of Escherichia coli KTE107, version 2.01: 1155 reactions (part 4 of 6).

688. Glucuronate transport in via proton symport Isosorbide 5-Mononitrate 2-Beta-D-Glucuronide, periplasmatic
   proton [periplasm] + Isosorbide 5-Mononitrate 2-Beta-D-Glucuronide [periplasm] → proton [cytosol] + Isosorbide 5-Mononitrate 2-Beta-D-Glucuronide [cytosol]

689. beta-glucuronidase reaction product export Isosorbide 5-Mononitrate, periplasmatic
   Isosorbide 5-Mononitrate [cytosol] → Isosorbide 5-Mononitrate [periplasm]

690. Isosorbide 5-Mononitrate  diffusion extracellular to periplasm
   Isosorbide 5-Mononitrate [extracellular space] ⇌ Isosorbide 5-Mononitrate [periplasm]

691. Ketoprofen Glucuronide diffusion extracellular to periplasm
   Ketoprofen Glucuronide [extracellular space] ⇌ Ketoprofen Glucuronide [periplasm]

692. Glucuronate transport in via proton symport Ketoprofen Glucuronide, periplasmatic
   proton [periplasm] + Ketoprofen Glucuronide [periplasm] → proton [cytosol] + Ketoprofen Glucuronide [cytosol]

693. beta-glucuronidase reaction product export Ketoprofen (2-(3-Benzoylphenyl)Propionic Acid), periplasmatic
   Ketoprofen (2-(3-Benzoylphenyl)Propionic Acid) [cytosol] → Ketoprofen (2-(3-Benzoylphenyl)Propionic Acid) [periplasm]

694. Ketoprofen (2-(3-Benzoylphenyl)Propionic Acid) diffusion extracellular to periplasm
   Ketoprofen (2-(3-Benzoylphenyl)Propionic Acid) [extracellular space] ⇌ Ketoprofen (2-(3-Benzoylphenyl)Propionic Acid) [periplasm]

695. potassium diffusion extracellular to periplasm
   potassium [extracellular space] ⇌ potassium [periplasm]

696. potassium transport via uniport reversible (facilitated diffusion), periplasmatic
   potassium [periplasm] ⇌ potassium [cytosol]

697. potassium proton antiporter irreversible, periplasmatic
   proton [periplasm] + potassium [cytosol] → proton [cytosol] + potassium [periplasm]

698. Lactulose diffusion extracellular to periplasm
   Lactulose [extracellular space] ⇌ Lactulose [periplasm]

699. Lactulose transport via proton symport, periplasmatic
   proton [periplasm] + Lactulose [periplasm] ⇌ proton [cytosol] + Lactulose [cytosol]

700. D-lactate diffusion extracellular to periplasm
   D-lactate [extracellular space] ⇌ D-lactate [periplasm]

701. D-Lactate Transport via Proton Symport, periplasmatic
   proton [periplasm] + D-lactate [periplasm] ⇌ proton [cytosol] + D-lactate [cytosol]

702. L-lactate diffusion extracellular to periplasm
   L-lactate [extracellular space] ⇌ L-lactate [periplasm]

703. L-Lactate Reversible Transport via Proton Symport, periplasmatic
   proton [periplasm] + L-lactate [periplasm] ⇌ proton [cytosol] + L-lactate [cytosol]

704. Lactose diffusion extracellular to periplasm
   Lactose [extracellular space] ⇌ Lactose [periplasm]

705. lactose transport via ABC system (import), periplasmatic
   ATP [cytosol] + Water [cytosol] + Lactose [periplasm] → ADP [cytosol] + proton [cytosol] + Lactose [cytosol] + hydrogenphosphate [cytosol]

706. Lactose transport via proton symport, periplasmatic
   proton [periplasm] + Lactose [periplasm] ⇌ proton [cytosol] + Lactose [cytosol]

707. L-cysteate(1-) diffusion extracellular to periplasm
   L-cysteate(1-) [extracellular space] ⇌ L-cysteate(1-) [periplasm]

708. L-cysteate transport via ABC system, periplasmatic
   L-cysteate(1-) [periplasm] + ATP [cytosol] + Water [cytosol] → L-cysteate(1-) [cytosol] + ADP [cytosol] + proton [cytosol] + hydrogenphosphate [cytosol]

709. L-leucine diffusion extracellular to periplasm
   L-leucine [extracellular space] ⇌ L-leucine [periplasm]

710. L-leucine transport via ABC system, periplasmatic
   ATP [cytosol] + Water [cytosol] + L-leucine [periplasm] → ADP [cytosol] + proton [cytosol] + L-leucine [cytosol] + hydrogenphosphate [cytosol]

711. L-leucine reversible transport via proton symport, periplasmatic
   proton [periplasm] + L-leucine [periplasm] ⇌ proton [cytosol] + L-leucine [cytosol]

712. beta-glucuronidase reaction product export Losartan-E3174/ losartan-M6, periplasmatic
   Losartan-E3174/ losartan-M6 [cytosol] → Losartan-E3174/ losartan-M6 [periplasm]

713. Losartan-E3174/ losartan-M6 diffusion extracellular to periplasm
   Losartan-E3174/ losartan-M6 [extracellular space] ⇌ Losartan-E3174/ losartan-M6 [periplasm]

714. Losartan-N1-glucuronide diffusion extracellular to periplasm
   Losartan-N1-glucuronide [extracellular space] ⇌ Losartan-N1-glucuronide [periplasm]

715. Glucuronate transport in via proton symport Losartan-N1-glucuronide, periplasmatic
   proton [periplasm] + Losartan-N1-glucuronide [periplasm] → proton [cytosol] + Losartan-N1-glucuronide [cytosol]

716. Losartan-M4 (glucuronide derivative) diffusion extracellular to periplasm
   Losartan-M4 (glucuronide derivative) [extracellular space] ⇌ Losartan-M4 (glucuronide derivative) [periplasm]

717. Glucuronate transport in via proton symport Losartan-M4 (glucuronide derivative), periplasmatic
   proton [periplasm] + Losartan-M4 (glucuronide derivative) [periplasm] → proton [cytosol] + Losartan-M4 (glucuronide derivative) [cytosol]

718. Losartan-N2-glucuronide / Losartan-M7 diffusion extracellular to periplasm
   Losartan-N2-glucuronide / Losartan-M7 [extracellular space] ⇌ Losartan-N2-glucuronide / Losartan-M7 [periplasm]

719. Glucuronate transport in via proton symport Losartan-N2-glucuronide / Losartan-M7, periplasmatic
   proton [periplasm] + Losartan-N2-glucuronide / Losartan-M7 [periplasm] → proton [cytosol] + Losartan-N2-glucuronide / Losartan-M7 [cytosol]

720. beta-glucuronidase reaction product export Losartan, periplasmatic
   Losartan [cytosol] → Losartan [periplasm]

721. Losartan diffusion extracellular to periplasm
   Losartan [extracellular space] ⇌ Losartan [periplasm]

722. Glycodeoxycholic Acid diffusion extracellular to periplasm
   Glycodeoxycholic Acid [extracellular space] ⇌ Glycodeoxycholic Acid [periplasm]

723. Maltohexaose diffusion extracellular to periplasm
   Maltohexaose [extracellular space] ⇌ Maltohexaose [periplasm]

724. maltohexaose transport via ABC system, periplasmatic
   ATP [cytosol] + Water [cytosol] + Maltohexaose [periplasm] → ADP [cytosol] + proton [cytosol] + Maltohexaose [cytosol] + hydrogenphosphate [cytosol]

725. maltotriose diffusion extracellular to periplasm
   maltotriose [extracellular space] ⇌ maltotriose [periplasm]

726. Maltotriose transport via ABC system, periplasmatic, EC 3.6.3
   ATP [cytosol] + Water [cytosol] + maltotriose [periplasm] → ADP [cytosol] + proton [cytosol] + maltotriose [cytosol] + hydrogenphosphate [cytosol]

727. Maltose diffusion extracellular to periplasm
   Maltose [extracellular space] ⇌ Maltose [periplasm]

728. maltose transport via ABC system, periplasmatic, EC 3.6.3.19
   ATP [cytosol] + Water [cytosol] + Maltose [periplasm] → ADP [cytosol] + proton [cytosol] + Maltose [cytosol] + hydrogenphosphate [cytosol]

729. maltose transport via PEP:Pyr PTS, periplasmatic
   Maltose [periplasm] + Phosphoenolpyruvate [cytosol] → Maltose 6-phosphate [cytosol] + Pyruvate [cytosol]

730. (S)-malate(2-) diffusion extracellular to periplasm
   L-malate [extracellular space] ⇌ L-malate [periplasm]

731. Malate transport via proton symport (2 H), periplasmatic
   2 proton [periplasm] + L-malate [periplasm] → 2 proton [cytosol] + L-malate [cytosol]

732. L-malate reversible transport via proton symport, periplasmatic
   proton [periplasm] + L-malate [periplasm] ⇌ proton [cytosol] + L-malate [cytosol]

733. D-Mannose 6-phosphate diffusion extracellular to periplasm
   D-Mannose 6-phosphate [extracellular space] ⇌ D-Mannose 6-phosphate [periplasm]

734. Mannose-6-phosphate transport via phosphate antiport, periplasmatic
   D-Mannose 6-phosphate [periplasm] + 2 hydrogenphosphate [cytosol] → D-Mannose 6-phosphate [cytosol] + 2 hydrogenphosphate [periplasm]

735. mannotriose (beta-1,4) diffusion extracellular to periplasm
   mannotriose (beta-1,4) [extracellular space] ⇌ mannotriose (beta-1,4) [periplasm]

736. mannotriose transport via ABC transporter, periplasmatic
   ATP [cytosol] + Water [cytosol] + mannotriose (beta-1,4) [periplasm] → ADP [cytosol] + proton [cytosol] + mannotriose (beta-1,4) [cytosol] + hydrogenphosphate [cytosol]

737. D-Mannose diffusion extracellular to periplasm
   D-Mannose [extracellular space] ⇌ D-Mannose [periplasm]

738. mannose transport via ABC transporter, periplasmatic
   ATP [cytosol] + Water [cytosol] + D-Mannose [periplasm] → ADP [cytosol] + proton [cytosol] + D-Mannose [cytosol] + hydrogenphosphate [cytosol]

739. D-mannose transport via PEP:Pyr PTS, periplasmatic
   D-Mannose [periplasm] + Phosphoenolpyruvate [cytosol] → D-Mannose 6-phosphate [cytosol] + Pyruvate [cytosol]

740. Midazolam-Glucuronide diffusion extracellular to periplasm
   Midazolam-Glucuronide [extracellular space] ⇌ Midazolam-Glucuronide [periplasm]

741. Glucuronate transport in via proton symport Midazolam-glucuronide, periplasmatic
   proton [periplasm] + Midazolam-Glucuronide [periplasm] → proton [cytosol] + Midazolam-Glucuronide [cytosol]

742. Midazolam Glucuronide diffusion extracellular to periplasm
   Midazolam Glucuronide [extracellular space] ⇌ Midazolam Glucuronide [periplasm]

743. Glucuronate transport in via proton symport Midazolam Glucuronide, periplasmatic
   proton [periplasm] + Midazolam Glucuronide [periplasm] → proton [cytosol] + Midazolam Glucuronide [cytosol]

744. beta-glucuronidase reaction product export Midazolam, periplasmatic
   Midazolam [cytosol] → Midazolam [periplasm]

745. Midazolam diffusion extracellular to periplasm
   Midazolam [extracellular space] ⇌ Midazolam [periplasm]

746. Melibiose diffusion extracellular to periplasm
   Melibiose [extracellular space] ⇌ Melibiose [periplasm]

747. Melibiose transport in via symport, reversible, periplasmatic
   proton [periplasm] + Melibiose [periplasm] ⇌ proton [cytosol] + Melibiose [cytosol]

748. methanol diffusion extracellular to periplasm
   methanol [extracellular space] ⇌ methanol [periplasm]

749. Methanol Diffusion, periplasmatic
   methanol [periplasm] ⇌ methanol [cytosol]

750. L-methionyl-L-alanine diffusion extracellular to periplasm
   L-methionyl-L-alanine [extracellular space] ⇌ L-methionyl-L-alanine [periplasm]

751. L-methionyl-L-alanine transport via ABC system, periplasmatic
   ATP [cytosol] + Water [cytosol] + L-methionyl-L-alanine [periplasm] → ADP [cytosol] + proton [cytosol] + L-methionyl-L-alanine [cytosol] + hydrogenphosphate [cytosol]

752. L-methionine-R-sulfoxide diffusion extracellular to periplasm
   L-methionine-R-sulfoxide [extracellular space] ⇌ L-methionine-R-sulfoxide [periplasm]

753. L-methionine R-oxide transport via ABC system, periplasmatic
   ATP [cytosol] + Water [cytosol] + L-methionine-R-sulfoxide [periplasm] → ADP [cytosol] + proton [cytosol] + L-methionine-R-sulfoxide [cytosol] + hydrogenphosphate [cytosol]

754. L-Methionine Sulfoxide diffusion extracellular to periplasm
   L-Methionine Sulfoxide [extracellular space] ⇌ L-Methionine Sulfoxide [periplasm]

755. L-methionine S-oxide transport via ABC system, periplasmatic
   ATP [cytosol] + Water [cytosol] + L-Methionine Sulfoxide [periplasm] → ADP [cytosol] + proton [cytosol] + L-Methionine Sulfoxide [cytosol] + hydrogenphosphate [cytosol]

756. D-Methionine diffusion extracellular to periplasm
   D-Methionine [extracellular space] ⇌ D-Methionine [periplasm]

757. D-methionine transport via ABC system, periplasmatic
   ATP [cytosol] + Water [cytosol] + D-Methionine [periplasm] → ADP [cytosol] + proton [cytosol] + D-Methionine [cytosol] + hydrogenphosphate [cytosol]

758. L-methionine diffusion extracellular to periplasm
   L-methionine [extracellular space] ⇌ L-methionine [periplasm]

759. L-methionine transport via ABC system, periplasmatic
   ATP [cytosol] + Water [cytosol] + L-methionine [periplasm] → ADP [cytosol] + proton [cytosol] + L-methionine [cytosol] + hydrogenphosphate [cytosol]

760. magnesium diffusion extracellular to periplasm
   magnesium [extracellular space] ⇌ magnesium [periplasm]

761. magnesium transport via ABC system, periplasmatic
   ATP [cytosol] + Water [cytosol] + magnesium [periplasm] → ADP [cytosol] + proton [cytosol] + magnesium [cytosol] + hydrogenphosphate [cytosol]

762. magnesium transport in/out via permease (no H+), periplasmatic
   magnesium [cytosol] ⇌ magnesium [periplasm]

763. Misonidazole Glucuronide diffusion extracellular to periplasm
   Misonidazole Glucuronide [extracellular space] ⇌ Misonidazole Glucuronide [periplasm]

764. Glucuronate transport in via proton symport Misonidazole Glucuronide, periplasmatic
   proton [periplasm] + Misonidazole Glucuronide [periplasm] → proton [cytosol] + Misonidazole Glucuronide [cytosol]

765. beta-glucuronidase reaction product export Misonidazole, periplasmatic
   Misonidazole [cytosol] → Misonidazole [periplasm]

766. Misonidazole diffusion extracellular to periplasm
   Misonidazole [extracellular space] ⇌ Misonidazole [periplasm]

767. Menaquinone Secretion/ Uptake (Menaquinone 8), periplasmatic
   Menaquinone 8 [cytosol] ⇌ Menaquinone 8 [periplasm]

768. Menaquinone 8 diffusion extracellular to periplasm
   Menaquinone 8 [extracellular space] ⇌ Menaquinone 8 [periplasm]

769. Mn2+ diffusion extracellular to periplasm
   Mn2+ [extracellular space] ⇌ Mn2+ [periplasm]

770. manganese transport in via proton symport, periplasmatic
   proton [periplasm] + Mn2+ [periplasm] → proton [cytosol] + Mn2+ [cytosol]

771. D-Mannitol diffusion extracellular to periplasm
   D-Mannitol [extracellular space] ⇌ D-Mannitol [periplasm]

772. mannitol transport via PEP:Pyr PTS, periplasmatic
   D-Mannitol [periplasm] + Phosphoenolpyruvate [cytosol] → D-Mannitol 1-phosphate [cytosol] + Pyruvate [cytosol]

773. 3-(n-Morpholino)Propanesulfonic Acid diffusion extracellular to periplasm
   3-(n-Morpholino)Propanesulfonic Acid [extracellular space] ⇌ 3-(n-Morpholino)Propanesulfonic Acid [periplasm]

774. MOPS transport via ABC system, periplasmatic
   ATP [cytosol] + Water [cytosol] + 3-(n-Morpholino)Propanesulfonic Acid [periplasm] → ADP [cytosol] + proton [cytosol] + 3-(n-Morpholino)Propanesulfonic Acid [cytosol] + hydrogenphosphate [cytosol]

775. Menaquinone 7 secretion, periplasmatic
   Menaquinone 7 [cytosol] → Menaquinone 7 [periplasm]

776. Menaquinone 7 diffusion extracellular to periplasm
   Menaquinone 7 [extracellular space] ⇌ Menaquinone 7 [periplasm]

777. Morphine 3-Glucuronide diffusion extracellular to periplasm
   Morphine 3-Glucuronide [extracellular space] ⇌ Morphine 3-Glucuronide [periplasm]

778. Glucuronate transport in via proton symport Morphine 3-Glucuronide, periplasmatic
   proton [periplasm] + Morphine 3-Glucuronide [periplasm] → proton [cytosol] + Morphine 3-Glucuronide [cytosol]

779. Morphine 6-Glucuronide diffusion extracellular to periplasm
   Morphine 6-Glucuronide [extracellular space] ⇌ Morphine 6-Glucuronide [periplasm]

780. Glucuronate transport in via proton symport Morphine 6-Glucuronide, periplasmatic
   proton [periplasm] + Morphine 6-Glucuronide [periplasm] → proton [cytosol] + Morphine 6-Glucuronide [cytosol]

781. beta-glucuronidase reaction product export Morphine, periplasmatic
   Morphine [cytosol] → Morphine [periplasm]

782. Morphine diffusion extracellular to periplasm
   Morphine [extracellular space] ⇌ Morphine [periplasm]

783. methanesulfonate diffusion extracellular to periplasm
   methanesulfonate [extracellular space] ⇌ methanesulfonate [periplasm]

784. methanesulfonate transport via ABC system (periplasm), periplasmatic
   ATP [cytosol] + Water [cytosol] + methanesulfonate [periplasm] → ADP [cytosol] + proton [cytosol] + methanesulfonate [cytosol] + hydrogenphosphate [cytosol]

785. Transport of Thf, Extracellular , periplasmatic
   5-Methyltetrahydrofolate [cytosol] → 5-Methyltetrahydrofolate [periplasm]

786. Metronidazole Beta-D-Glucuronide diffusion extracellular to periplasm
   Metronidazole Beta-D-Glucuronide [extracellular space] ⇌ Metronidazole Beta-D-Glucuronide [periplasm]

787. Glucuronate transport in via proton symport Metronidazole Beta-D-Glucuronide, periplasmatic
   proton [periplasm] + Metronidazole Beta-D-Glucuronide [periplasm] → proton [cytosol] + Metronidazole Beta-D-Glucuronide [cytosol]

788. beta-glucuronidase reaction product export Metronidazole, periplasmatic
   Metronidazole [cytosol] → Metronidazole [periplasm]

789. Metronidazole diffusion extracellular to periplasm
   Metronidazole [extracellular space] ⇌ Metronidazole [periplasm]

790. Sodium diffusion extracellular to periplasm
   Sodium [extracellular space] ⇌ Sodium [periplasm]

791. Nicotinic acid transport by proton symport reversible, periplasmatic
   proton [cytosol] + Nicotinate [cytosol] ⇌ proton [periplasm] + Nicotinate [periplasm]

792. Nicotinate diffusion extracellular to periplasm
   Nicotinate [extracellular space] ⇌ Nicotinate [periplasm]

793. Sodium Proton Antiporter (H:Na Is 1:1), periplasmatic
   proton [periplasm] + Sodium [cytosol] ⇌ proton [cytosol] + Sodium [periplasm]

794. Nicotinamide transport by proton symport reversible, periplasmatic
   proton [cytosol] + Nicotinamide [cytosol] ⇌ proton [periplasm] + Nicotinamide [periplasm]

795. Nicotinamide diffusion extracellular to periplasm
   Nicotinamide [extracellular space] ⇌ Nicotinamide [periplasm]

796. Nitrosochloramphenicol diffusion extracellular to periplasm
   Nitrosochloramphenicol [extracellular space] ⇌ Nitrosochloramphenicol [periplasm]

797. Transport of Ammonium ion, periplasmatic
   Ammonium [periplasm] ⇌ Ammonium [cytosol]

798. Ammonium diffusion extracellular to periplasm
   Ammonium [extracellular space] ⇌ Ammonium [periplasm]

799. NMN diffusion extracellular to periplasm
   NMN [extracellular space] ⇌ NMN [periplasm]

800. NMN permease, periplasmatic
   NMN [periplasm] → NMN [cytosol]

801. Nitrite diffusion extracellular to periplasm
   Nitrite [extracellular space] ⇌ Nitrite [periplasm]

802. nitrite transport in via proton symport, irreversible, periplasmatic
   proton [periplasm] + Nitrite [periplasm] → proton [cytosol] + Nitrite [cytosol]

803. nitrate transport in via nitrite antiport, periplasmatic
   Nitrite [cytosol] + Nitrate [periplasm] → Nitrite [periplasm] + Nitrate [cytosol]

804. Nitrate diffusion extracellular to periplasm
   Nitrate [extracellular space] ⇌ Nitrate [periplasm]

805. nitrate transport via ABC system, periplasmatic, EC 3.6.3.26
   ATP [cytosol] + Water [cytosol] + Nitrate [periplasm] → ADP [cytosol] + proton [cytosol] + Nitrate [cytosol] + hydrogenphosphate [cytosol]

806. nitrate transport in via proton symport, periplasmatic
   proton [periplasm] + Nitrate [periplasm] → proton [cytosol] + Nitrate [cytosol]

807. Nisoldipine (M5) Glucuronide diffusion extracellular to periplasm
   Nisoldipine (M5) Glucuronide [extracellular space] ⇌ Nisoldipine (M5) Glucuronide [periplasm]

808. Glucuronate transport in via proton symport Nisoldipine (M5) Glucuronide, periplasmatic
   proton [periplasm] + Nisoldipine (M5) Glucuronide [periplasm] → proton [cytosol] + Nisoldipine (M5) Glucuronide [cytosol]

809. beta-glucuronidase reaction product export Nisoldipine (M5), periplasmatic
   Nisoldipine (M5) [cytosol] → Nisoldipine (M5) [periplasm]

810. Nisoldipine (M5) diffusion extracellular to periplasm
   Nisoldipine (M5) [extracellular space] ⇌ Nisoldipine (M5) [periplasm]

811. Norverapamil Glucuronide diffusion extracellular to periplasm
   Norverapamil Glucuronide [extracellular space] ⇌ Norverapamil Glucuronide [periplasm]

812. Glucuronate transport in via proton symport Norverapamil Glucuronide, periplasmatic
   proton [periplasm] + Norverapamil Glucuronide [periplasm] → proton [cytosol] + Norverapamil Glucuronide [cytosol]

813. Norverapamil diffusion extracellular to periplasm
   Norverapamil [extracellular space] ⇌ Norverapamil [periplasm]

814. Nitrazepam, Benzalin, Neozepam diffusion extracellular to periplasm
   Nitrazepam, Benzalin, Neozepam [extracellular space] ⇌ Nitrazepam, Benzalin, Neozepam [periplasm]

815. N-Hydroxylated Phenacetin Glucuronide diffusion extracellular to periplasm
   N-Hydroxylated Phenacetin Glucuronide [extracellular space] ⇌ N-Hydroxylated Phenacetin Glucuronide [periplasm]

816. Glucuronate transport in via proton symport N-Hydroxylated Phenacetin Glucuronide, periplasmatic
   N-Hydroxylated Phenacetin Glucuronide [periplasm] + proton [periplasm] → N-Hydroxylated Phenacetin Glucuronide [cytosol] + proton [cytosol]

817. beta-glucuronidase reaction product export N-Hydroxylated Phenacetin, periplasmatic
   N-Hydroxylated Phenacetin [cytosol] → N-Hydroxylated Phenacetin [periplasm]

818. N-Hydroxylated Phenacetin diffusion extracellular to periplasm
   N-Hydroxylated Phenacetin [extracellular space] ⇌ N-Hydroxylated Phenacetin [periplasm]

819. O2 transport in via diffusion, periplasmatic
   O2 [periplasm] → O2 [cytosol]

820. O2 diffusion extracellular to periplasm
   O2 [extracellular space] ⇌ O2 [periplasm]

821. octadecanoate (n-C18:0) diffusion extracellular to periplasm
   octadecanoate (n-C18:0) [extracellular space] ⇌ octadecanoate (n-C18:0) [periplasm]

822. Octadecanoate transport via proton symport, periplasmatic
   proton [periplasm] + octadecanoate (n-C18:0) [periplasm] → proton [cytosol] + octadecanoate (n-C18:0) [cytosol]

823. O-Desmethylepigalantamine Glucuronide diffusion extracellular to periplasm
   O-Desmethylepigalantamine Glucuronide [extracellular space] ⇌ O-Desmethylepigalantamine Glucuronide [periplasm]

824. Glucuronate transport in via proton symport O-Desmethylepigalantamine Glucuronide, periplasmatic
   proton [periplasm] + O-Desmethylepigalantamine Glucuronide [periplasm] → proton [cytosol] + O-Desmethylepigalantamine Glucuronide [cytosol]

825. beta-glucuronidase reaction product export O-Desmethylepigalantamine, periplasmatic
   O-Desmethylepigalantamine [cytosol] → O-Desmethylepigalantamine [periplasm]

826. O-Desmethylepigalantamine diffusion extracellular to periplasm
   O-Desmethylepigalantamine [extracellular space] ⇌ O-Desmethylepigalantamine [periplasm]

827. O-Desmethylgalantamine Glucuronide diffusion extracellular to periplasm
   O-Desmethylgalantamine Glucuronide [extracellular space] ⇌ O-Desmethylgalantamine Glucuronide [periplasm]

828. Glucuronate transport in via proton symport O-Desmethylgalantamine Glucuronide, periplasmatic
   proton [periplasm] + O-Desmethylgalantamine Glucuronide [periplasm] → proton [cytosol] + O-Desmethylgalantamine Glucuronide [cytosol]

829. beta-glucuronidase reaction product export O-Desmethylgalantamine, periplasmatic
   O-Desmethylgalantamine [cytosol] → O-Desmethylgalantamine [periplasm]

830. O-Desmethylgalantamine diffusion extracellular to periplasm
   O-Desmethylgalantamine [extracellular space] ⇌ O-Desmethylgalantamine [periplasm]

831. Etravarine Monohydroxylated Glucuronide (M7) diffusion extracellular to periplasm
   Etravarine Monohydroxylated Glucuronide (M7) [extracellular space] ⇌ Etravarine Monohydroxylated Glucuronide (M7) [periplasm]

832. Glucuronate transport in via proton symport Etravarine Monohydroxylated Glucuronide (M7), periplasmatic
   proton [periplasm] + Etravarine Monohydroxylated Glucuronide (M7) [periplasm] → proton [cytosol] + Etravarine Monohydroxylated Glucuronide (M7) [cytosol]

833. beta-glucuronidase reaction product export Etravarine Monohydroxylated (M1  M2  M3), periplasmatic
   Etravarine Monohydroxylated (M1, M2, M3) [cytosol] → Etravarine Monohydroxylated (M1, M2, M3) [periplasm]

834. Etravarine Monohydroxylated (M1, M2, M3) diffusion extracellular to periplasm
   Etravarine Monohydroxylated (M1, M2, M3) [extracellular space] ⇌ Etravarine Monohydroxylated (M1, M2, M3) [periplasm]

835. Phenobarbital O-Glucuronide diffusion extracellular to periplasm
   Phenobarbital O-Glucuronide [extracellular space] ⇌ Phenobarbital O-Glucuronide [periplasm]

836. Glucuronate transport in via proton symport Phenobarbital O-Glucuronide, periplasmatic
   proton [periplasm] + Phenobarbital O-Glucuronide [periplasm] → proton [cytosol] + Phenobarbital O-Glucuronide [cytosol]

837. beta-glucuronidase reaction product export P-Hydroxyphenobarbital, periplasmatic
   P-Hydroxyphenobarbital [cytosol] → P-Hydroxyphenobarbital [periplasm]

838. P-Hydroxyphenobarbital diffusion extracellular to periplasm
   P-Hydroxyphenobarbital [extracellular space] ⇌ P-Hydroxyphenobarbital [periplasm]

839. Oxalate secretion by diffusion, periplasmatic
   oxalate(2-) [cytosol] → oxalate(2-) [periplasm]

840. oxalate(2-) diffusion extracellular to periplasm
   oxalate(2-) [extracellular space] ⇌ oxalate(2-) [periplasm]

841. phenylacetate diffusion extracellular to periplasm
   phenylacetate [extracellular space] ⇌ phenylacetate [periplasm]

842. phenylacetate transport in via proton symporter, periplasmatic
   proton [periplasm] + phenylacetate [periplasm] ⇌ proton [cytosol] + phenylacetate [cytosol]

843. Lead diffusion extracellular to periplasm
   Lead [extracellular space] ⇌ Lead [periplasm]

844. Lead (Pb+2) ABC transporter, periplasmatic
   ATP [cytosol] + Water [cytosol] + Lead [cytosol] → ADP [cytosol] + proton [cytosol] + Lead [periplasm] + hydrogenphosphate [cytosol]

845. p-Cresol diffusion extracellular to periplasm
   p-Cresol [extracellular space] ⇌ p-Cresol [periplasm]

846. p-cresol transport via proton symport, periplasmatic
   proton [periplasm] + p-Cresol [periplasm] ⇌ proton [cytosol] + p-Cresol [cytosol]

847. Protoheme diffusion extracellular to periplasm
   Protoheme [extracellular space] ⇌ Protoheme [periplasm]

848. Heme transport via ABC system, periplasmatic
   ATP [cytosol] + Water [cytosol] + Protoheme [periplasm] → ADP [cytosol] + proton [cytosol] + Protoheme [cytosol] + hydrogenphosphate [cytosol]

849. L-phenylalanine diffusion extracellular to periplasm
   L-phenylalanine [extracellular space] ⇌ L-phenylalanine [periplasm]

850. L-phenylalanine transport via proton symport, periplasmatic
   proton [periplasm] + L-phenylalanine [periplasm] → proton [cytosol] + L-phenylalanine [cytosol]

851. Transport of L-Phenylalanine  via Diffusion, periplasmatic
   L-phenylalanine [periplasm] ⇌ L-phenylalanine [cytosol]

852. 3-(3-Hydroxyphenyl)Propionate Glucuronide diffusion extracellular to periplasm
   3-(3-Hydroxyphenyl)Propionate Glucuronide [extracellular space] ⇌ 3-(3-Hydroxyphenyl)Propionate Glucuronide [periplasm]

853. Glucuronate transport in via proton symport 3-(3-Hydroxyphenyl)Propionate Glucuronide, periplasmatic
   proton [periplasm] + 3-(3-Hydroxyphenyl)Propionate Glucuronide [periplasm] → proton [cytosol] + 3-(3-Hydroxyphenyl)Propionate Glucuronide [cytosol]

854. beta-glucuronidase reaction product export 3-(3-hydroxyphenyl)propionate, periplasmatic
   p-hydroxyphenylpropionic acid [cytosol] → p-hydroxyphenylpropionic acid [periplasm]

855. p-hydroxyphenylpropionic acid diffusion extracellular to periplasm
   p-hydroxyphenylpropionic acid [extracellular space] ⇌ p-hydroxyphenylpropionic acid [periplasm]

856. Phenacetin Glucuronide diffusion extracellular to periplasm
   Phenacetin Glucuronide [extracellular space] ⇌ Phenacetin Glucuronide [periplasm]

857. Glucuronate transport in via proton symport Phenacetin Glucuronide, periplasmatic
   proton [periplasm] + Phenacetin Glucuronide [periplasm] → proton [cytosol] + Phenacetin Glucuronide [cytosol]

858. Pimelate diffusion extracellular to periplasm
   Pimelate [extracellular space] ⇌ Pimelate [periplasm]

859. pimelate transport via diffusion, reversible, periplasmatic
   Pimelate [periplasm] ⇌ Pimelate [cytosol]

860. phosphate transport via ABC system, periplasmatic
   ATP [cytosol] + Water [cytosol] + hydrogenphosphate [periplasm] → ADP [cytosol] + proton [cytosol] + 2 hydrogenphosphate [cytosol]

861. PIt6b irreversible, periplasmatic
   proton [periplasm] + hydrogenphosphate [periplasm] → proton [cytosol] + hydrogenphosphate [cytosol]

862. PIt7ir, periplasmatic
   3 Sodium [periplasm] + hydrogenphosphate [periplasm] → 3 Sodium [cytosol] + hydrogenphosphate [cytosol]

863. hydrogenphosphate diffusion extracellular to periplasm
   hydrogenphosphate [extracellular space] ⇌ hydrogenphosphate [periplasm]

864. (R)-Pantothenate diffusion extracellular to periplasm
   (R)-Pantothenate [extracellular space] ⇌ (R)-Pantothenate [periplasm]

865. Pantothenate sodium symporter, periplasmatic
   Sodium [periplasm] + (R)-Pantothenate [periplasm] → Sodium [cytosol] + (R)-Pantothenate [cytosol]

866. Propionate transport via proton symport reversible, periplasmatic
   proton [cytosol] + Propionate [cytosol] ⇌ proton [periplasm] + Propionate [periplasm]

867. propionate diffusion extracellular to periplasm
   Propionate [extracellular space] ⇌ Propionate [periplasm]

868. Diphosphate exporter, periplasmatic
   Diphosphate [cytosol] → Diphosphate [periplasm]

869. Diphosphate diffusion extracellular to periplasm
   Diphosphate [extracellular space] ⇌ Diphosphate [periplasm]

870. Phenylpropanoate diffusion extracellular to periplasm
   Phenylpropanoate [extracellular space] ⇌ Phenylpropanoate [periplasm]

871. 3-phenylpropionate transport via proton symport, reversible, periplasmatic
   proton [periplasm] + Phenylpropanoate [periplasm] ⇌ proton [cytosol] + Phenylpropanoate [cytosol]

872. Probenecid Acyl Beta-D-Glucuronide diffusion extracellular to periplasm
   Probenecid Acyl Beta-D-Glucuronide [extracellular space] ⇌ Probenecid Acyl Beta-D-Glucuronide [periplasm]

873. Glucuronate transport in via proton symport Probenecid Acyl Beta-D-Glucuronide, periplasmatic
   proton [periplasm] + Probenecid Acyl Beta-D-Glucuronide [periplasm] → proton [cytosol] + Probenecid Acyl Beta-D-Glucuronide [cytosol]

874. beta-glucuronidase reaction product export Probenecid, periplasmatic
   Probenecid [cytosol] → Probenecid [periplasm]

875. Probenecid diffusion extracellular to periplasm
   Probenecid [extracellular space] ⇌ Probenecid [periplasm]

876. Prontosil Glucuronide diffusion extracellular to periplasm
   Prontosil Glucuronide [extracellular space] ⇌ Prontosil Glucuronide [periplasm]

877. Glucuronate transport in via proton symport Prontosil Glucuronide, periplasmatic
   proton [periplasm] + Prontosil Glucuronide [periplasm] → proton [cytosol] + Prontosil Glucuronide [cytosol]

878. beta-glucuronidase reaction product export Prontosil, periplasmatic
   Prontosil [cytosol] → Prontosil [periplasm]

879. Prontosil diffusion extracellular to periplasm
   Prontosil [extracellular space] ⇌ Prontosil [periplasm]

880. Propranolol Glucuronide diffusion extracellular to periplasm
   Propranolol Glucuronide [extracellular space] ⇌ Propranolol Glucuronide [periplasm]

881. Glucuronate transport in via proton symport Propranolol Glucuronide, periplasmatic
   proton [periplasm] + Propranolol Glucuronide [periplasm] → proton [cytosol] + Propranolol Glucuronide [cytosol]

882. beta-glucuronidase reaction product export Propranolol, periplasmatic
   Propranolol [cytosol] → Propranolol [periplasm]

883. Propranolol diffusion extracellular to periplasm
   Propranolol [extracellular space] ⇌ Propranolol [periplasm]

884. L-proline diffusion extracellular to periplasm
   L-proline [extracellular space] ⇌ L-proline [periplasm]

885. Transport of Proline via Pat4, periplasmatic
   L-proline [periplasm] ⇌ L-proline [cytosol]

886. L-proline transport via ABC system, periplasmatic
   ATP [cytosol] + Water [cytosol] + L-proline [periplasm] → ADP [cytosol] + proton [cytosol] + hydrogenphosphate [cytosol] + L-proline [cytosol]

887. L proline transport in via proton symport, periplasmatic
   proton [periplasm] + L-proline [periplasm] → proton [cytosol] + L-proline [cytosol]

888. Na+/Proline-L Symporter, periplasmatic
   Sodium [periplasm] + L-proline [periplasm] → Sodium [cytosol] + L-proline [cytosol]

889. Paroxetine Mii Glucuronide diffusion extracellular to periplasm
   Paroxetine Mii Glucuronide [extracellular space] ⇌ Paroxetine Mii Glucuronide [periplasm]

890. Glucuronate transport in via proton symport Paroxetine Mii Glucuronide, periplasmatic
   proton [periplasm] + Paroxetine Mii Glucuronide [periplasm] → proton [cytosol] + Paroxetine Mii Glucuronide [cytosol]

891. beta-glucuronidase reaction product export Paroxetine Mii, periplasmatic
   Paroxetine Mii [cytosol] → Paroxetine Mii [periplasm]

892. Paroxetine Mii diffusion extracellular to periplasm
   Paroxetine Mii [extracellular space] ⇌ Paroxetine Mii [periplasm]

893. Paroxetine Mi Glucuronide diffusion extracellular to periplasm
   Paroxetine Mi Glucuronide [extracellular space] ⇌ Paroxetine Mi Glucuronide [periplasm]

894. Glucuronate transport in via proton symport Paroxetine Mi Glucuronide, periplasmatic
   proton [periplasm] + Paroxetine Mi Glucuronide [periplasm] → proton [cytosol] + Paroxetine Mi Glucuronide [cytosol]

895. beta-glucuronidase reaction product export Paroxetine Mi, periplasmatic
   Paroxetine Mi [cytosol] → Paroxetine Mi [periplasm]

896. Paroxetine Mi diffusion extracellular to periplasm
   Paroxetine Mi [extracellular space] ⇌ Paroxetine Mi [periplasm]

897. pitavastatin-glucuronide diffusion extracellular to periplasm
   pitavastatin-glucuronide [extracellular space] ⇌ pitavastatin-glucuronide [periplasm]

898. Glucuronate transport in via proton symport pitavastatin-glucuronide, periplasmatic
   proton [periplasm] + pitavastatin-glucuronide [periplasm] → proton [cytosol] + pitavastatin-glucuronide [cytosol]

899. beta-glucuronidase reaction product export pitavastatin, periplasmatic
   pitavastatin [cytosol] → pitavastatin [periplasm]

900. pitavastatin diffusion extracellular to periplasm
   pitavastatin [extracellular space] ⇌ pitavastatin [periplasm]

901. pravastatin glucuronide diffusion extracellular to periplasm
   pravastatin glucuronide [extracellular space] ⇌ pravastatin glucuronide [periplasm]

902. Glucuronate transport in via proton symport pravastatin glucuronide, periplasmatic
   proton [periplasm] + pravastatin glucuronide [periplasm] → proton [cytosol] + pravastatin glucuronide [cytosol]

903. beta-glucuronidase reaction product export pravastatin, periplasmatic
   pravastatin [cytosol] → pravastatin [periplasm]

904. pravastatin diffusion extracellular to periplasm
   pravastatin [extracellular space] ⇌ pravastatin [periplasm]

905. Pyridoxamine diffusion extracellular to periplasm
   Pyridoxamine [extracellular space] ⇌ Pyridoxamine [periplasm]

906. Pyridoxamine transport via ECF transporter, periplasmatic
   ATP [cytosol] + Water [cytosol] + Pyridoxamine [periplasm] → ADP [cytosol] + proton [cytosol] + hydrogenphosphate [cytosol] + Pyridoxamine [cytosol]

907. Pyridoxine diffusion extracellular to periplasm
   Pyridoxine [extracellular space] ⇌ Pyridoxine [periplasm]

908. Pyridoxine transport via ECF transporter, periplasmatic
   ATP [cytosol] + Water [cytosol] + Pyridoxine [periplasm] → ADP [cytosol] + proton [cytosol] + hydrogenphosphate [cytosol] + Pyridoxine [cytosol]

909. Pyridoxal diffusion extracellular to periplasm
   Pyridoxal [extracellular space] ⇌ Pyridoxal [periplasm]

910. Pyridoxal transport via ECF transporter, periplasmatic
   ATP [cytosol] + Water [cytosol] + Pyridoxal [periplasm] → ADP [cytosol] + proton [cytosol] + hydrogenphosphate [cytosol] + Pyridoxal [cytosol]

911. Lactam N-Glucuronide Of R406 diffusion extracellular to periplasm
   Lactam N-Glucuronide Of R406 [extracellular space] ⇌ Lactam N-Glucuronide Of R406 [periplasm]

912. Glucuronate transport in via proton symport Lactam N-Glucuronide Of R406, periplasmatic
   proton [periplasm] + Lactam N-Glucuronide Of R406 [periplasm] → proton [cytosol] + Lactam N-Glucuronide Of R406 [cytosol]

913. beta-glucuronidase reaction product export R406, periplasmatic
   R406 [cytosol] → R406 [periplasm]

914. R406 diffusion extracellular to periplasm
   R406 [extracellular space] ⇌ R406 [periplasm]

915. Glucuronide R529 diffusion extracellular to periplasm
   Glucuronide R529 [extracellular space] ⇌ Glucuronide R529 [periplasm]

916. Glucuronate transport in via proton symport Glucuronide R529, periplasmatic
   proton [periplasm] + Glucuronide R529 [periplasm] → proton [cytosol] + Glucuronide R529 [cytosol]

917. beta-glucuronidase reaction product export R529, periplasmatic
   R529 [cytosol] → R529 [periplasm]

918. R529 diffusion extracellular to periplasm
   R529 [extracellular space] ⇌ R529 [periplasm]

919. R788 (Fostamatinib) diffusion extracellular to periplasm
   R788 (Fostamatinib) [extracellular space] ⇌ R788 (Fostamatinib) [periplasm]

920. regorafenib-N-?î?Ö-glucuronide diffusion extracellular to periplasm
   regorafenib-N-ß-glucuronide [extracellular space] ⇌ regorafenib-N-ß-glucuronide [periplasm]

921. Glucuronate transport in via proton symport regorafenib-glucuronide, periplasmatic
   proton [periplasm] + regorafenib-N-ß-glucuronide [periplasm] → proton [cytosol] + regorafenib-N-ß-glucuronide [cytosol]

922. beta-glucuronidase reaction product export regorafenib, periplasmatic
   Regorafenib [cytosol] → Regorafenib [periplasm]

923. Regorafenib diffusion extracellular to periplasm
   Regorafenib [extracellular space] ⇌ Regorafenib [periplasm]

924. Repaglinide Acyl-Beta-D-Glucuronide diffusion extracellular to periplasm
   Repaglinide Acyl-Beta-D-Glucuronide [extracellular space] ⇌ Repaglinide Acyl-Beta-D-Glucuronide [periplasm]

925. Glucuronate transport in via proton symport Repaglinide Acyl-Beta-D-Glucuronide, periplasmatic
   proton [periplasm] + Repaglinide Acyl-Beta-D-Glucuronide [periplasm] → proton [cytosol] + Repaglinide Acyl-Beta-D-Glucuronide [cytosol]

926. beta-glucuronidase reaction product export Repaglinide, periplasmatic
   Repaglinide [cytosol] → Repaglinide [periplasm]

927. Repaglinide diffusion extracellular to periplasm
   Repaglinide [extracellular space] ⇌ Repaglinide [periplasm]

928. Riboflavin diffusion extracellular to periplasm
   Riboflavin [extracellular space] ⇌ Riboflavin [periplasm]

929. riboflavin transport in via proton symport reversible, periplasmatic
   proton [periplasm] + Riboflavin [periplasm] ⇌ proton [cytosol] + Riboflavin [cytosol]

930. D-ribose diffusion extracellular to periplasm
   D-ribose [extracellular space] ⇌ D-ribose [periplasm]

Subsystem: Transport, periplasmatic